One subsystem of Diaphorobacter-nitroreducens (paromita98/RECONSTRUCTION-OF-GENOME-SCALE-METABOLIC-MODEL), a genome-scale metabolic model of Diaphorobacter nitroreducens: 6 reactions and 3 genes.

reaction | equation | compartment | EC | gene rule | PMID
4-Coumarate:CoA ligase (AMP-forming) | ATP + CoA + 4-Coumarate => PPi + H+ + AMP + 4-Coumaroyl-CoA | cytosol | 6.2.1.12 | - | -
Caffeate:CoA ligase (AMP-forming) | ATP + CoA + Caffeate => PPi + H+ + AMP + Caffeoyl-CoA | cytosol | 6.2.1.12 | - | -
Ferulate:CoA ligase (AMP-forming) | ATP + CoA + Ferulate => PPi + H+ + AMP + Feruloyl-CoA | cytosol | 6.2.1.34 | NZ_CP016278_1_2143657_2142227 or NZ_CP016278_1_2519788_2518409 or NZ_CP016278_1_3089015_3087606 | -
Sinapate:CoA ligase (AMP-forming) | ATP + CoA + Sinapate => PPi + H+ + AMP + Sinapoyl-CoA | cytosol | 6.2.1.12 | - | -
trans-Cinnamate:CoA ligase (AMP-forming) | ATP + CoA + (E)-Cinnamate => PPi + H+ + AMP + Cinnamoyl-CoA | cytosol | 6.2.1.12 | - | -
4-coumarate:CoA ligase (AMP-forming) | ATP + CoA + 5-Hydroxyferulate => PPi + AMP + 5-Hydroxyferuloyl-CoA | cytosol | 6.2.1.12 | - | -

Genes: NZ_CP016278_1_2143657_2142227, NZ_CP016278_1_2519788_2518409, NZ_CP016278_1_3089015_3087606

Subsystem: phaselate biosynthesis